Pathway: Dioxin degradation - Mycobacterium tuberculosis EAI5/NITR206
KEGG pathway mtue00621
Organism: Mycobacterium tuberculosis EAI5/NITR206 (Prokaryotes > Bacteria > Actinomycetota > Mycobacterium)
Projected from a reference pathway through KEGG orthologs, so not all of it need apply to this organism.
Class: Metabolism > Xenobiotics biodegradation and metabolism

Dioxins and dioxin-like compounds, including PCDDs, PCDFs and PCBs, are persistent organic pollutants (POPs) that are resistant to environmental degradation. However, POPs can be degraded by certain microorganisms with acquisition of a novel set of enzymes, such as biphenyl degradation by Paraburkholderia xenovorans LB400 involving four novel enzymes encoded in operon-like structures. DDT, another POP, and carbazol are also known to be degraded in similar pathways.

## Reactions
* 2-Hydroxy-2,4-pentadienoate => 4-Hydroxy-2-oxopentanoate. 2-Hydroxy-2,4-pentadienoate + H2O <=> 4-Hydroxy-2-oxopentanoate (R02601, EC 4.2.1.80). Catalysed by 2-keto-4-pentenoate hydratase: J114_18910.
* 4-Hydroxy-2-oxopentanoate => Pyruvate + Acetaldehyde. Acetaldehyde + Pyruvate <=> 4-Hydroxy-2-oxopentanoate (R00750, EC 4.1.3.39). Catalysed by 4-hydroxy 2-oxovalerate aldolase: J114_18570, J114_18900.
* Acetaldehyde => Acetyl-CoA. Acetaldehyde + CoA + NAD+ <=> Acetyl-CoA + NADH + H+ (R00228, EC 1.2.1.10). Catalysed by acetaldehyde dehydrogenase: J114_18905.

## Compounds on the reference map, across all species
Pyruvate; Acetyl-CoA; Acetaldehyde; Catechol; Anthranilate; Benzoate; 2-Hydroxy-2,4-pentadienoate; Salicylate; 2-Hydroxy-6-oxo-6-phenylhexa-2,4-dienoate; 4-Chlorobenzoate; 2-Hydroxymuconate; Biphenyl-2,3-diol; 4-Chlorophenylacetate; gamma-Oxalocrotonate; 2,2',3-Trihydroxybiphenyl; 4-Hydroxy-2-oxopentanoate; 1,1-Dichloro-2,2-bis(4-chlorophenyl)ethylene; DDT; 4-Chlorobiphenyl; cis-2,3-Dihydro-2,3-dihydroxy-4'-chlorobiphenyl; 2,3-Dihydroxy-4'-chlorobiphenyl; 2-Hydroxy-6-oxo-6-(4'-chlorophenyl)-hexa-2,4-dienoate; Biphenyl; cis-2,3-Dihydro-2,3-dihydroxybiphenyl; 1,1-Dichloro-2-(dihydroxy-4'-chlorophenyl)-2-(4'-chlorophenyl)ethylene; 6-Oxo-2-hydroxy-7-(4'-chlorophenyl)-3,8,8-trichloroocta-2E,4E,7E-trienoate; 2-(4'-Chlorophenyl)-3,3-dichloropropenoate; 2,3,7,8-Tetrachlorodibenzodioxin; Dibenzofuran; 2-Hydroxy-6-oxo-6-(2-hydroxyphenyl)-hexa-2,4-dienoate; Dibenzo-p-dioxin; 2,2',3-Trihydroxydiphenylether; 2-Hydroxy-6-oxo-6-(2-hydroxyphenoxy)-hexa-2,4-dienoate; Carbazole; 2'-Aminobiphenyl-2,3-diol; 2-Hydroxy-6-oxo-(2'-aminophenyl)-hexa-2,4-dienoate; 3,4,3',4'-Tetrachlorobiphenyl; 2-Hydroxy-3-chloropenta-2,4-dienoate; 3,3',4,4',5-Pentachlorobiphenyl; 1,2,3,7,8-Pentachlorodibenzodioxin; 1,2,3,4,7,8-Hexachlorodibenzodioxin; 1,2,3,6,7,8-Hexachlorodibenzodioxin; 1,2,3,7,8,9-Hexachlorodibenzodioxin; 1,2,3,4,6,7,8-Heptachlorodibenzodioxin; 2,3,7,8-Tetrachlorodibenzofuran; 1,2,3,7,8-Pentachlorodibenzofuran; 2,3,4,7,8-Pentachlorodibenzofuran; 1,2,3,4,7,8-Hexachlorodibenzofuran; 1,2,3,7,8,9-Hexachlorodibenzofuran; 1,2,3,6,7,8-Hexachlorodibenzofuran; 2,3,4,6,7,8-Hexachlorodibenzofuran; 1,2,3,4,6,7,8-Heptachlorodibenzofuran; 1,2,3,4,7,8,9-Heptachlorodibenzofuran; 1,2,3,4,6,7,8,9-Octachlorodibenzofuran; 3,4,4',5-Tetrachlorobiphenyl; 3,4,5,3',4',5'-Hexachlorobiphenyl; 2,3,4,3',4'-Pentachlorobiphenyl; 2,3,4,4',5-Pentachlorobiphenyl; 2,3',4,4',5-Pentachlorobiphenyl; 2,3',4,4',5'-Pentachlorobiphenyl; 2,3,3',4,4',5-Hexachlorobiphenyl; 2,3,3',4,4',5'-Hexachlorobiphenyl; 2,3',4,4',5,5'-Hexachlorobiphenyl; 2,3,3',4,4',5,5'-Heptachlorobiphenyl; 1,2,3,4,6,7,8,9-Octachlorodibenzo-p-dioxin; cis-3-[2,2-Dichloro-1-(4-chlorophenyl)vinyl]-6-chlorocyclohexa-3,5-diene-1,2-diol

## Related pathways
* Citrate cycle (TCA cycle); Tyrosine metabolism; Benzoate degradation; Fluorobenzoate degradation; Pyruvate metabolism; Aminobenzoate degradation
